One subsystem of GCF_017165195.1 (allons42/eBiota), a genome-scale metabolic model of an organism or community that the file does not name: 199 reactions and 9 genes.
The model file names no subsystems; reactions are grouped by the subsystem or pathway that their identifiers have in BiGG, VMH, KEGG or MetaCyc, so a group may be only a fragment of its pathway.

1. (R)-Propane-1,2-diol transport via diffusion (extracellular to periplasm)
   (R)-Propane-1,2-diol [extracellular space] <-> (R)-Propane-1,2-diol [periplasm]
   Genes: WP_012213920.1

2. 23cAMP transport via diffusion (extracellular to periplasm)
   2',3'-Cyclic AMP [extracellular space] <-> 2',3'-Cyclic AMP [periplasm]
   Genes: WP_012213920.1 or WP_155825112.1

3. 23cCMP transport via diffusion (extracellular to periplasm)
   2',3'-Cyclic CMP [extracellular space] <-> 2',3'-Cyclic CMP [periplasm]
   Genes: WP_012213920.1 or WP_155825112.1

4. 23cGMP transport via diffusion (extracellular to periplasm)
   2',3'-Cyclic GMP [extracellular space] <-> 2',3'-Cyclic GMP [periplasm]
   Genes: WP_012213920.1 or WP_155825112.1

5. 23cUMP transport via diffusion (extracellular to periplasm)
   2',3'-Cyclic UMP [extracellular space] <-> 2',3'-Cyclic UMP [periplasm]
   Genes: WP_012213920.1 or WP_155825112.1

6. 2,3-diaminopropionate transport via diffusion
   2,3-diaminopropionate [extracellular space] <-> 2,3-diaminopropionate [periplasm]
   Genes: WP_012213920.1 or WP_155825112.1

7. Dihydroxyphenylacetaldehyde transport via diffusion (extracellular to periplasm)
   3,4-Dihydroxyphenylacetaldehyde [extracellular space] <-> 3,4-Dihydroxyphenylacetaldehyde [periplasm]
   Genes: WP_012213920.1 or WP_155825112.1

8. 3AMP transport via diffusion (extracellular to periplasm)
   3'-AMP [extracellular space] <-> 3'-AMP [periplasm]
   Genes: WP_012213920.1 or WP_155825112.1

9. 3CMP transport via diffusion (extracellular to periplasm)
   3'-cmp [extracellular space] <-> 3'-cmp [periplasm]
   Genes: WP_012213920.1 or WP_155825112.1

10. 3GMP transport via diffusion (extracellular to periplasm)
   3'-GMP [extracellular space] <-> 3'-GMP [periplasm]
   Genes: WP_012213920.1 or WP_155825112.1

11. 3 hydroxyphenylacetic acid transport via diffusion extracellular to periplasm
   3 Hydroxyphenylacetic acid [extracellular space] <-> 3 Hydroxyphenylacetic acid [periplasm]
   Genes: WP_006401418.1 or WP_012213920.1

12. 3-hydroxypropionate transport via diffusion (extracellular to periplasm)
   3-Hydroxypropanoate [extracellular space] <-> 3-Hydroxypropanoate [periplasm]
   Genes: WP_012213920.1

13. LalaDgluMdap (tripeptide) transport via diffusion (extracellular to periplasm)
   L-alanine-D-glutamate-meso-2,6-diaminoheptanedioate [extracellular space] <-> L-alanine-D-glutamate-meso-2,6-diaminoheptanedioate [periplasm]
   Genes: WP_012213920.1 or WP_155825112.1

14. 3UMP transport via diffusion (extracellular to periplasm)
   3'-UMP [extracellular space] <-> 3'-UMP [periplasm]
   Genes: WP_012213920.1 or WP_155825112.1

15. 4-hydroxy-benzyl alcohol transport via diffusion (extracellular to periplasm)
   4-Hydroxy-benzyl alcohol [extracellular space] <-> 4-Hydroxy-benzyl alcohol [periplasm]
   Genes: WP_155823376.1 or WP_196775964.1

16. LalaDgluMdapDala (pentapeptide) transport via diffusion (extracellular to periplasm)
   L-alanine-D-glutamate-meso-2,6-diaminoheptanedioate-D-alanine [extracellular space] <-> L-alanine-D-glutamate-meso-2,6-diaminoheptanedioate-D-alanine [periplasm]
   Genes: WP_012213920.1 or WP_155825112.1

17. 4-aminobutyrate transport via diffusion (extracellular to periplasm)
   4-Aminobutanoate [extracellular space] <-> 4-Aminobutanoate [periplasm]
   Genes: WP_012213920.1 or WP_155825112.1

18. Acetoacetate transport via diffusion (extracellular to periplasm)
   Acetoacetate [extracellular space] <-> Acetoacetate [periplasm]
   Genes: WP_012213920.1

19. Acetaldehyde transport via diffusion (extracellular to periplasm)
   Acetaldehyde [extracellular space] <-> Acetaldehyde [periplasm]
   Genes: WP_012213920.1 or WP_155825112.1

20. N-Acetyl-D-glucosamine transport via diffusion (extracellular to periplasm)
   N-Acetyl-D-glucosamine [extracellular space] <-> N-Acetyl-D-glucosamine [periplasm]
   Genes: WP_012213920.1 or WP_155825112.1

21. N-acetyl-D-mannosamine transport via diffusion (extracellular to periplasm)
   N-Acetyl-D-mannosamine [extracellular space] <-> N-Acetyl-D-mannosamine [periplasm]
   Genes: WP_012213920.1 or WP_155825112.1

22. N-acetylmuramate transport via diffusion (extracellular to periplasm)
   N-Acetylmuramate [extracellular space] -> N-Acetylmuramate [periplasm]
   Genes: WP_012213920.1 or WP_155825112.1

23. O-Acetyl-L-serine transport via diffusion (extracellular to periplasm)
   O-Acetyl-L-serine [extracellular space] <-> O-Acetyl-L-serine [periplasm]
   Genes: WP_012213920.1 or WP_155825112.1

24. Acetate transport via diffusion (extracellular to periplasm)
   Acetate [extracellular space] <-> Acetate [periplasm]
   Genes: WP_012213920.1 or WP_155823376.1 or WP_155825112.1 or WP_196775964.1

25. Adenine transport via diffusion (extracellular to periplasm)
   Adenine [extracellular space] <-> Adenine [periplasm]
   Genes: WP_012213920.1 or WP_155825112.1

26. Agmatine transport via diffusion (extracellular to periplasm)
   Agmatine [extracellular space] <-> Agmatine [periplasm]
   Genes: WP_012213920.1 or WP_155825112.1

27. Alpha-ketoglutarate transport via diffusion (extracellular to periplasm)
   2-Oxoglutarate [extracellular space] <-> 2-Oxoglutarate [periplasm]
   Genes: WP_012213920.1 or WP_155825112.1

28. D-alanyl-D-alanine (DalaDala) transport via diffusion (extracellular to periplasm)
   D-Alanyl-D-alanine [extracellular space] <-> D-Alanyl-D-alanine [periplasm]
   Genes: WP_012213920.1 or WP_155825112.1

29. L-alanine transport via diffusion (extracellular to periplasm)
   L-Alanine [extracellular space] <-> L-Alanine [periplasm]
   Genes: WP_012213920.1 or WP_155825112.1

30. Allantoin transport via diffusion (extracellular to periplasm)
   Allantoin [extracellular space] <-> Allantoin [periplasm]
   Genes: WP_012213920.1

31. GlcNAc-anhMurNAc transport via diffusion (extracellular to periplasm)
   N-Acetyl-D-glucosamine(anhydrous)N-Acetylmuramic acid [extracellular space] <-> N-Acetyl-D-glucosamine(anhydrous)N-Acetylmuramic acid [periplasm]
   Genes: WP_012213920.1 or WP_155825112.1

32. L-arabinose transport via diffusion (extracellular to periplasm)
   L-Arabinose [extracellular space] <-> L-Arabinose [periplasm]
   Genes: WP_012213920.1 or WP_155825112.1

33. L-arginine transport via diffusion (extracellular to periplasm)
   L-Arginine [extracellular space] <-> L-Arginine [periplasm]
   Genes: WP_012213920.1 or WP_155825112.1

34. L-asparagine transport via diffusion (extracellular to periplasm)
   L-Asparagine [extracellular space] <-> L-Asparagine [periplasm]
   Genes: WP_012213920.1 or WP_155825112.1

35. Arsenite transport via diffusion (extracellular to periplasm)
   Arsenite [extracellular space] <-> Arsenite [periplasm]
   Genes: WP_012213920.1 or WP_155825112.1

36. L-aspartate transport via diffusion (extracellular to periplasm)
   L-Aspartate [extracellular space] <-> L-Aspartate [periplasm]
   Genes: WP_012213920.1 or WP_155825112.1

37. Beta-alanine transport via diffusion (extracellular to periplasm)
   Beta-Alanine [extracellular space] <-> Beta-Alanine [periplasm]
   Genes: WP_012213920.1 or WP_155825112.1

38. Butanesulfonate transport via diffusion (extracellular to periplasm)
   Butanesulfonate [extracellular space] <-> Butanesulfonate [periplasm]
   Genes: WP_012213920.1 or WP_155823376.1 or WP_155825112.1 or WP_196775964.1

39. Butyrate transport via diffusion (extracellular to periplasm)
   Butyrate (n-C4:0) [extracellular space] <-> Butyrate (n-C4:0) [periplasm]
   Genes: WP_012213920.1 or WP_155823376.1 or WP_155825112.1 or WP_196775964.1

40. Calcium (Ca+2) transport via diffusion (extracellular to periplasm), EC 3.6.3.8
   Calcium [extracellular space] <-> Calcium [periplasm]
   Genes: WP_012213920.1 or WP_155823376.1 or WP_155825112.1 or WP_196775964.1

41. Cadmium (Cd+2) transport via diffusion (extracellular to periplasm)
   Cadmium [extracellular space] <-> Cadmium [periplasm]
   Genes: WP_012213920.1 or WP_155823376.1 or WP_155825112.1 or WP_196775964.1

42. L-Cysteinylglycine transport via diffusion (extracellular to periplasm)
   Cys-Gly [extracellular space] <-> Cys-Gly [periplasm]
   Genes: WP_012213920.1 or WP_155825112.1

43. Choline transport via diffusion (extracellular to periplasm)
   Choline [extracellular space] <-> Choline [periplasm]
   Genes: WP_012213920.1 or WP_155825112.1

44. Chitobiose transport via diffusion (extracellular to periplasm)
   N,N'-diacetylchitobiose [extracellular space] <-> N,N'-diacetylchitobiose [periplasm]
   Genes: WP_012213920.1

45. Citrate transport via diffusion (extracellular to periplasm)
   Citrate [extracellular space] <-> Citrate [periplasm]
   Genes: WP_012213920.1

46. Cellobiose transport transport via diffusion extracellular to periplasm
   Cellobiose [extracellular space] <-> Cellobiose [periplasm]
   Genes: WP_006401418.1 or WP_012213920.1

47. Cellobiose transport via permease
   Cellobiose [periplasm] -> Cellobiose [cytosol]

48. Chloride (Cl-1) transport via diffusion (extracellular to periplasm)
   Chloride [extracellular space] <-> Chloride [periplasm]
   Genes: WP_012213920.1 or WP_155823376.1 or WP_155825112.1 or WP_196775964.1

49. Chloramphenicol transport via diffusion (extracellular to periplasm)
   Chloramphenicol [extracellular space] <-> Chloramphenicol [periplasm]
   Genes: WP_012213920.1

50. CO2 transport via diffusion (extracellular to periplasm)
   CO2 [extracellular space] <-> CO2 [periplasm]
   Genes: WP_012213920.1 or WP_155823376.1 or WP_155825112.1 or WP_196775964.1

51. Cobalt (Co+2) transport via diffusion (extracellular to periplasm)
   Co2+ [extracellular space] <-> Co2+ [periplasm]
   Genes: WP_012213920.1 or WP_155823376.1 or WP_155825112.1 or WP_196775964.1

52. L-carnitine transport via diffusion (extracellular to periplasm)
   L-Carnitine [extracellular space] <-> L-Carnitine [periplasm]
   Genes: WP_012213920.1 or WP_155825112.1

53. Copper (Cu+2) transport via diffusion (extracellular to periplasm)
   Cu2+ [extracellular space] <-> Cu2+ [periplasm]
   Genes: WP_012213920.1 or WP_155823376.1 or WP_155825112.1 or WP_196775964.1

54. Copper (Cu+1) transport via diffusion (extracellular to periplasm)
   Cu+ [extracellular space] <-> Cu+ [periplasm]
   Genes: WP_012213920.1 or WP_155823376.1 or WP_155825112.1 or WP_196775964.1

55. Cyanate transport via diffusion (extracellular to periplasm)
   Cyanate [extracellular space] <-> Cyanate [periplasm]
   Genes: WP_012213920.1 or WP_155825112.1

56. D-cysteine transport via diffusion (extracellular to periplasm)
   D-Cysteine [extracellular space] <-> D-Cysteine [periplasm]
   Genes: WP_012213920.1 or WP_155825112.1

57. L-cysteine transport via diffusion (extracellular to periplasm)
   L-Cysteine [extracellular space] <-> L-Cysteine [periplasm]
   Genes: WP_012213920.1 or WP_155825112.1

58. Cytidine transport via diffusion (extracellular to periplasm)
   Cytidine [extracellular space] <-> Cytidine [periplasm]
   Genes: WP_012213920.1 or WP_155825112.1

59. D-Alanine transport via diffusion (extracellular to periplasm)
   D-Alanine [extracellular space] <-> D-Alanine [periplasm]
   Genes: WP_012213920.1 or WP_155825112.1

60. 1,5-Diaminopentane transport via diffusion (extracellular to periplasm)
   1,5-Diaminopentane [extracellular space] <-> 1,5-Diaminopentane [periplasm]
   Genes: WP_012213920.1 or WP_155825112.1

61. D-arabinose transport via diffusion (extracellular to periplasm)
   D Arabinose [extracellular space] <-> D Arabinose [periplasm]
   Genes: WP_006401418.1 or WP_012213920.1

62. Decanoate transport via diffusion (extracellular to periplasm)
   Decanoate (n-C10:0) [extracellular space] <-> Decanoate (n-C10:0) [periplasm]
   Genes: WP_012213920.1 or WP_155825112.1

63. 2-dehydro-3-deoxy-D-gluconate transport via diffusion (extracellular to periplasm)
   2-Dehydro-3-deoxy-D-gluconate [extracellular space] <-> 2-Dehydro-3-deoxy-D-gluconate [periplasm]
   Genes: WP_012213920.1 or WP_155825112.1

64. Dihydroxyacetone transport via diffusion (extracellular to periplasm)
   Dihydroxyacetone [extracellular space] <-> Dihydroxyacetone [periplasm]
   Genes: WP_012213920.1 or WP_155825112.1

65. D-lactate transport via diffusion (extracellular to periplasm)
   D-Lactate [extracellular space] <-> D-Lactate [periplasm]
   Genes: WP_012213920.1 or WP_155825112.1

66. Dimethyl sulfoxide transport via diffusion (extracellular to periplasm)
   Dimethyl sulfoxide [extracellular space] <-> Dimethyl sulfoxide [periplasm]
   Genes: WP_012213920.1 or WP_155825112.1

67. Dimethyl sulfide transport via diffusion (extracellular to periplasm)
   Dimethyl sulfide [extracellular space] <-> Dimethyl sulfide [periplasm]
   Genes: WP_012213920.1 or WP_155825112.1

68. Dopamine transport via diffusion (extracellular to periplasm)
   Dopamine [extracellular space] <-> Dopamine [periplasm]
   Genes: WP_012213920.1 or WP_155825112.1

69. Doxorubicin transport via diffusion (extracellular to periplasm)
   Doxorubicin [extracellular space] <-> Doxorubicin [periplasm]
   Genes: WP_012213920.1

70. Deoxyribose transport via diffusion extracellular to periplasm
   Deoxyribose [extracellular space] <-> Deoxyribose [periplasm]
   Genes: WP_012213920.1

71. D-serine transport via diffusion (extracellular to periplasm)
   D-Serine [extracellular space] <-> D-Serine [periplasm]
   Genes: WP_012213920.1 or WP_155825112.1

72. Ethanesulfonate transport via diffusion (extracellular to periplasm)
   Ethanesulfonate [extracellular space] <-> Ethanesulfonate [periplasm]
   Genes: WP_012213920.1 or WP_155823376.1 or WP_155825112.1 or WP_196775964.1

73. Ethanol transport via diffusion (extracellular to periplasm)
   Ethanol [extracellular space] <-> Ethanol [periplasm]
   Genes: WP_012213920.1 or WP_155823376.1 or WP_155825112.1 or WP_196775964.1

74. Formaldehyde transport via diffusion (extracellular to periplasm)
   Formaldehyde [extracellular space] <-> Formaldehyde [periplasm]
   Genes: WP_012213920.1 or WP_155825112.1

75. Iron (II) transport via diffusion (extracellular to periplasm)
   Fe2+ [extracellular space] <-> Fe2+ [periplasm]
   Genes: WP_012213920.1 or WP_155823376.1 or WP_155825112.1 or WP_196775964.1

76. Iron (III) transport via diffusion (extracellular to periplasm)
   Fe3+ [extracellular space] <-> Fe3+ [periplasm]
   Genes: WP_012213920.1 or WP_155823376.1 or WP_155825112.1 or WP_196775964.1

77. Formamide transport via diffusion extracellular to periplasm
   Formamide [extracellular space] <-> Formamide [periplasm]
   Genes: WP_012213920.1

78. Formate transport via diffusion (extracellular to periplasm)
   Formate [extracellular space] <-> Formate [periplasm]
   Genes: WP_012213920.1 or WP_155823376.1 or WP_155825112.1 or WP_196775964.1

79. D-fructose transport via diffusion (extracellular to periplasm)
   D-Fructose [extracellular space] <-> D-Fructose [periplasm]
   Genes: WP_012213920.1 or WP_155825112.1

80. D-fructuronate transport via diffusion (extracellular)
   D-Fructuronate [extracellular space] <-> D-Fructuronate [periplasm]
   Genes: WP_012213920.1 or WP_155825112.1

81. Fumarate transport via diffusion (extracellular to periplasm)
   Fumarate [extracellular space] <-> Fumarate [periplasm]
   Genes: WP_012213920.1 or WP_155825112.1

82. Fusidic acid transport via diffusion (extracellular to periplasm)
   Fusidic acid [extracellular space] <-> Fusidic acid [periplasm]
   Genes: WP_012213920.1

83. Glycero-3-phosphocholine transport via diffusion (extracellular to periplasm)
   Sn-Glycero-3-phosphocholine [extracellular space] <-> Sn-Glycero-3-phosphocholine [periplasm]
   Genes: WP_012213920.1 or WP_155825112.1

84. Glycero-3-phosphoethanolamine transport via diffusion (extracellular to periplasm)
   Sn-Glycero-3-phosphoethanolamine [extracellular space] <-> Sn-Glycero-3-phosphoethanolamine [periplasm]
   Genes: WP_012213920.1 or WP_155825112.1

85. Glycerophoglycerol transport via diffusion (extracellular to periplasm)
   Glycerophosphoglycerol [extracellular space] <-> Glycerophosphoglycerol [periplasm]
   Genes: WP_012213920.1 or WP_155825112.1

86. Glycero-3-phospho-1-inositol transport via diffusion (extracellular to periplasm)
   Sn-Glycero-3-phospho-1-inositol [extracellular space] <-> Sn-Glycero-3-phospho-1-inositol [periplasm]
   Genes: WP_012213920.1 or WP_155825112.1

87. Glycerophosphserine transport via diffusion (extracellular to periplasm)
   Glycerophosphoserine [extracellular space] <-> Glycerophosphoserine [periplasm]
   Genes: WP_012213920.1 or WP_155825112.1

88. Beta D-galactose transport via diffusion (extracellular to periplasm)
   Beta D-Galactose [extracellular space] <-> Beta D-Galactose [periplasm]
   Genes: WP_012213920.1 or WP_155825112.1

89. D-galactonate transport via diffusion (extracellular to periplasm)
   D-Galactonate [extracellular space] <-> D-Galactonate [periplasm]
   Genes: WP_012213920.1 or WP_155825112.1

90. D-galactarte transport via diffusion (extracellular to periplasm)
   D-Galactarate [extracellular space] <-> D-Galactarate [periplasm]
   Genes: WP_012213920.1 or WP_155825112.1

91. D-galactose transport via diffusion (extracellular to periplasm)
   D-Galactose [extracellular space] <-> D-Galactose [periplasm]
   Genes: WP_012213920.1 or WP_155825112.1

92. Galactitol transport via diffusion (extracellular to periplasm)
   Galactitol [extracellular space] <-> Galactitol [periplasm]
   Genes: WP_012213920.1 or WP_155825112.1

93. D-galacturonate transport via diffusion (extracellular to periplasm)
   D-Galacturonate [extracellular space] <-> D-Galacturonate [periplasm]
   Genes: WP_012213920.1 or WP_155823376.1 or WP_155825112.1 or WP_196775964.1

94. D-glucosamine transport via diffusion (extracellular to periplasm)
   D-Glucosamine [extracellular space] <-> D-Glucosamine [periplasm]
   Genes: WP_012213920.1 or WP_155825112.1

95. D-gluconate transport via diffusion (extracellular to periplasm)
   D-Gluconate [extracellular space] <-> D-Gluconate [periplasm]
   Genes: WP_012213920.1 or WP_155825112.1

96. D-glucarate transport via diffusion (extracellular to periplasm)
   D-Glucarate [extracellular space] <-> D-Glucarate [periplasm]
   Genes: WP_012213920.1 or WP_155825112.1

97. Glucose transport via diffusion (extracellular to periplasm)
   D-Glucose [extracellular space] <-> D-Glucose [periplasm]
   Genes: WP_012213920.1 or WP_155825112.1

98. D-glucuronat transport via diffusion (extracellular to periplasm)
   D-Glucuronate [extracellular space] <-> D-Glucuronate [periplasm]
   Genes: WP_012213920.1 or WP_155823376.1 or WP_155825112.1 or WP_196775964.1

99. L-glutamine transport via diffusion (extracellular to periplasm)
   L-Glutamine [extracellular space] <-> L-Glutamine [periplasm]
   Genes: WP_012213920.1 or WP_155825112.1

100. L-glutamate transport via diffusion (extracellular to periplasm)
   L-Glutamate [extracellular space] <-> L-Glutamate [periplasm]
   Genes: WP_012213920.1 or WP_048804262.1 or WP_155825112.1

101. Glycine betaine transport via diffusion (extracellular to periplasm)
   Glycine betaine [extracellular space] <-> Glycine betaine [periplasm]
   Genes: WP_012213920.1 or WP_155825112.1

102. Glycerol-2-phosphate transport via diffusion (extracellular to periplasm)
   Glycerol 2-phosphate [extracellular space] <-> Glycerol 2-phosphate [periplasm]
   Genes: WP_012213920.1 or WP_155825112.1

103. Glycerol-3-phosphate transport via diffusion (extracellular to periplasm)
   Glycerol 3-phosphate [extracellular space] <-> Glycerol 3-phosphate [periplasm]
   Genes: WP_012213920.1 or WP_155825112.1

104. D-glycerate transport via diffusion (extracellular to periplasm)
   (R)-Glycerate [extracellular space] <-> (R)-Glycerate [periplasm]
   Genes: WP_012213920.1 or WP_155825112.1

105. Glycolate transport via diffusion (extracellular to periplasm)
   Glycolate [extracellular space] <-> Glycolate [periplasm]
   Genes: WP_012213920.1 or WP_155825112.1

106. Glycerol transport via diffusion (extracellular to periplasm)
   Glycerol [extracellular space] <-> Glycerol [periplasm]
   Genes: WP_012213920.1 or WP_155823376.1 or WP_155825112.1 or WP_196775964.1

107. Glycine transport via diffusion (extracellular to periplasm)
   Glycine [extracellular space] <-> Glycine [periplasm]
   Genes: WP_012213920.1 or WP_048804262.1 or WP_155825112.1

108. Guanosine transport via diffusion (extracellular to periplasm)
   Guanosine [extracellular space] <-> Guanosine [periplasm]
   Genes: WP_012213920.1 or WP_155825112.1

109. Glutathione transport via diffusion (extracellular to periplasm)
   Reduced glutathione [extracellular space] <-> Reduced glutathione [periplasm]
   Genes: WP_012213920.1 or WP_155825112.1

110. Hydrogen peroxide transport via diffusion (external)
   Hydrogen peroxide [extracellular space] <-> Hydrogen peroxide [periplasm]
   Genes: WP_012213920.1 or WP_155825112.1

111. H2O transport via diffusion (extracellular to periplasm)
   H2O [extracellular space] <-> H2O [periplasm]
   Genes: WP_006397894.1 or WP_006400736.1 or WP_012213920.1 or WP_155823376.1 or WP_155825112.1 or WP_196775964.1 (can also be spontaneous)

112. H2s transport via diffusion (extracellular to periplasm)
   Hydrogen sulfide [extracellular space] <-> Hydrogen sulfide [periplasm]
   Genes: WP_012213920.1 or WP_155825112.1

113. Hydrogen transport via diffusion (extracellular to periplasm)
   H2 [extracellular space] <-> H2 [periplasm]
   Genes: WP_012213920.1 or WP_155823376.1 or WP_155825112.1 or WP_196775964.1

114. 3-hydroxycinnamic acid transport via diffusion (extracellular to periplasm)
   3-hydroxycinnamic acid [extracellular space] <-> 3-hydroxycinnamic acid [periplasm]
   Genes: WP_012213920.1 or WP_155825112.1

115. L-histidine transport via diffusion (extracellular to periplasm)
   L-Histidine [extracellular space] <-> L-Histidine [periplasm]
   Genes: WP_012213920.1 or WP_155825112.1

116. L-homoserine transport via diffusion (extracellular to periplasm)
   L-Homoserine [extracellular space] <-> L-Homoserine [periplasm]
   Genes: WP_012213920.1 or WP_155825112.1

117. 3-(3-hydroxyphenyl)propionate transport via diffusion (extracellular to periplasm)
   3-(3-hydroxy-phenyl)propionate [extracellular space] <-> 3-(3-hydroxy-phenyl)propionate [periplasm]
   Genes: WP_012213920.1 or WP_155825112.1

118. Proton transport via diffusion (extracellular to periplasm)
   H+ [extracellular space] <-> H+ [periplasm]
   Genes: WP_012213920.1 or WP_155823376.1 or WP_155825112.1 or WP_196775964.1

119. Hexanoate transport via diffusion (extracellular to periplasm)
   Hexanoate (n-C6:0) [extracellular space] <-> Hexanoate (n-C6:0) [periplasm]
   Genes: WP_012213920.1 or WP_155825112.1

120. Hypoxanthine transport via diffusion (extracellular to periplasm)
   Hypoxanthine [extracellular space] <-> Hypoxanthine [periplasm]
   Genes: WP_012213920.1 or WP_155823376.1 or WP_155825112.1 or WP_196775964.1

121. Citrate transport via diffusion extracellular to periplasm
   Isocitrate [extracellular space] <-> Isocitrate [periplasm]
   Genes: WP_012213920.1

122. L-isoleucine transport via diffusion (extracellular to periplasm)
   L-Isoleucine [extracellular space] <-> L-Isoleucine [periplasm]
   Genes: WP_012213920.1 or WP_155823376.1 or WP_155825112.1 or WP_196775964.1

123. Indole transport via diffusion (extracellular to periplasm)
   Indole [extracellular space] <-> Indole [periplasm]
   Genes: WP_012213920.1 or WP_155825112.1

124. Inositol transport via diffusion (extracellular to periplasm)
   Myo-Inositol [extracellular space] <-> Myo-Inositol [periplasm]
   Genes: WP_012213920.1 or WP_155825112.1

125. Isethionate transport via diffusion (extracellular to periplasm)
   Isethionic acid [extracellular space] <-> Isethionic acid [periplasm]
   Genes: WP_012213920.1 or WP_155823376.1 or WP_155825112.1 or WP_196775964.1

126. Potassium transport via diffusion (extracellular to periplasm)
   Potassium [extracellular space] <-> Potassium [periplasm]
   Genes: WP_012213920.1 or WP_155823376.1 or WP_155825112.1 or WP_196775964.1

127. L-alanyl-D-glutamate transport via diffusion (extracellular to periplasm)
   L-alanine-D-glutamate [extracellular space] <-> L-alanine-D-glutamate [periplasm]
   Genes: WP_012213920.1

128. L-alanyl-L-glutamate transport via diffusion (extracellular to periplasm)
   L-alanine-L-glutamate [extracellular space] <-> L-alanine-L-glutamate [periplasm]
   Genes: WP_012213920.1

129. Lactose transport via diffusion (extracellular to periplasm)
   Lactose [extracellular space] <-> Lactose [periplasm]
   Genes: WP_012213920.1 or WP_155825112.1

130. L-leucine transport via diffusion (extracellular to periplasm)
   L-Leucine [extracellular space] <-> L-Leucine [periplasm]
   Genes: WP_012213920.1 or WP_155823376.1 or WP_155825112.1 or WP_196775964.1

131. L-lactate transport via diffusion (extracellular to periplasm)
   L-Lactate [extracellular space] <-> L-Lactate [periplasm]
   Genes: WP_012213920.1 or WP_155825112.1

132. L-lysine transport via diffusion (extracellular to periplasm)
   L-Lysine [extracellular space] <-> L-Lysine [periplasm]
   Genes: WP_012213920.1 or WP_155823376.1 or WP_155825112.1 or WP_196775964.1

133. D-Malate transport via diffusion (extracellular to periplasm)
   D-Malate [extracellular space] <-> D-Malate [periplasm]
   Genes: WP_012213920.1 or WP_155825112.1

134. Malate transport via diffusion (extracellular to periplasm)
   L-Malate [extracellular space] <-> L-Malate [periplasm]
   Genes: WP_012213920.1 or WP_155825112.1

135. D-mannose transport via diffusion (extracellular to periplasm)
   D-Mannose [extracellular space] <-> D-Mannose [periplasm]
   Genes: WP_012213920.1 or WP_155825112.1

136. Melibiose transport via diffusion (extracellular to periplasm)
   Melibiose [extracellular space] <-> Melibiose [periplasm]
   Genes: WP_012213920.1 or WP_155825112.1

137. Methanol transport via diffusion (extracellular to periplasm)
   Methanol [extracellular space] <-> Methanol [periplasm]
   Genes: WP_012213920.1 or WP_155823376.1 or WP_196775964.1

138. L-methionine transport via diffusion (extracellular to periplasm)
   L-Methionine [extracellular space] <-> L-Methionine [periplasm]
   Genes: WP_012213920.1 or WP_155825112.1

139. Magnesium (Mg+2) transport via diffusion (extracellular to periplasm)
   Magnesium [extracellular space] <-> Magnesium [periplasm]
   Genes: WP_012213920.1 or WP_155823376.1 or WP_155825112.1 or WP_196775964.1

140. Minocycline transport via diffusion (extracellular to periplasm)
   Minocycline [extracellular space] <-> Minocycline [periplasm]
   Genes: WP_012213920.1

141. S-methyl-L-methionine transport via diffusion (extracellular to periplasm)
   S-Methyl-L-methionine [extracellular space] <-> S-Methyl-L-methionine [periplasm]
   Genes: WP_012213920.1 or WP_155825112.1

142. Mannitol transport via diffusion (extracellular to periplasm)
   D-Mannitol [extracellular space] <-> D-Mannitol [periplasm]
   Genes: WP_012213920.1 or WP_155825112.1

143. Manganese (Mn+2) transport via diffusion (extracellular to periplasm)
   Mn2+ [extracellular space] <-> Mn2+ [periplasm]
   Genes: WP_012213920.1 or WP_155823376.1 or WP_155825112.1 or WP_196775964.1

144. Molybdate transport via diffusion (extracellular to periplasm)
   Molybdate [extracellular space] <-> Molybdate [periplasm]
   Genes: WP_012213920.1 or WP_155823376.1 or WP_155825112.1 or WP_196775964.1

145. Methanesulfonate transport via diffusion (extracellular to periplasm)
   Methanesulfonate [extracellular space] <-> Methanesulfonate [periplasm]
   Genes: WP_012213920.1 or WP_155823376.1 or WP_155825112.1 or WP_196775964.1

146. Nitrious oxide transport via diffusion (extracellular to periplasm)
   Nitrous oxide [extracellular space] <-> Nitrous oxide [periplasm]
   Genes: WP_012213920.1 or WP_155825112.1

147. Nicotinic acid transport via diffusion (extracellular to periplasm)
   Nicotinate [extracellular space] <-> Nicotinate [periplasm]
   Genes: WP_012213920.1 or WP_155825112.1

148. Sodium transport via diffusion (extracellular to periplasm)
   Sodium [extracellular space] <-> Sodium [periplasm]
   Genes: WP_012213920.1 or WP_155823376.1 or WP_155825112.1 or WP_196775964.1

149. Ammonia transport via diffusion (extracellular to periplasm)
   Ammonium [extracellular space] <-> Ammonium [periplasm]
   Genes: WP_012213920.1 or WP_155823376.1 or WP_155825112.1 or WP_196775964.1 (can also be spontaneous)

150. Nickel transport via diffusion (extracellular to periplasm)
   Nickel [extracellular space] <-> Nickel [periplasm]
   Genes: WP_012213920.1 or WP_155823376.1 or WP_155825112.1 or WP_196775964.1

151. NMN transport via diffusion (extracellular to periplasm)
   NMN [extracellular space] <-> NMN [periplasm]
   Genes: WP_012213920.1 or WP_155825112.1

152. Nitrite transport via diffusion (extracellular to periplasm)
   Nitrite [extracellular space] <-> Nitrite [periplasm]
   Genes: WP_012213920.1 or WP_155823376.1 or WP_155825112.1 or WP_196775964.1

153. Nitrate transport via diffusion (extracellular to periplasm)
   Nitrate [extracellular space] <-> Nitrate [periplasm]
   Genes: WP_012213920.1 or WP_155823376.1 or WP_155825112.1 or WP_196775964.1

154. Nitric oxide transport via diffusion (extracellular to periplasm)
   Nitric oxide [extracellular space] <-> Nitric oxide [periplasm]
   Genes: WP_012213920.1 or WP_155825112.1

155. Oxygen transport via diffusion (extracellular to periplasm)
   O2 [extracellular space] <-> O2 [periplasm]
   Genes: WP_012213920.1 or WP_155825112.1

156. Oxaloacetate transport via diffusion extracellular to periplasm, EC 5.3.2.2
   Oxaloacetate [extracellular space] <-> Oxaloacetate [periplasm]
   Genes: WP_012213920.1

157. Octanoate transport via diffusion (extracellular to periplasm)
   Octanoate (n-C8:0) [extracellular space] <-> Octanoate (n-C8:0) [periplasm]
   Genes: WP_012213920.1 or WP_155825112.1

158. Ornithine transport via diffusion (extracellular to periplasm)
   Ornithine [extracellular space] <-> Ornithine [periplasm]
   Genes: WP_012213920.1 or WP_155825112.1

159. Orotate transport via diffusion (extracellular to periplasm)
   Orotate [extracellular space] <-> Orotate [periplasm]
   Genes: WP_012213920.1 or WP_155825112.1

160. Phenethylacetaldehyde transport via diffusion (extracellular to periplasm)
   Phenylacetaldehyde [extracellular space] <-> Phenylacetaldehyde [periplasm]
   Genes: WP_012213920.1 or WP_155825112.1

161. L-phenylalanine transport via diffusion (extracellular to periplasm)
   L-Phenylalanine [extracellular space] <-> L-Phenylalanine [periplasm]
   Genes: WP_012213920.1 or WP_155825112.1

162. Phosphate transport via diffusion (extracellular to periplasm)
   Phosphate [extracellular space] <-> Phosphate [periplasm]
   Genes: WP_012213920.1 or WP_155823376.1 or WP_155825112.1 or WP_196775964.1

163. Propionate transport via diffusion
   Propionate (n-C3:0) [extracellular space] <-> Propionate (n-C3:0) [periplasm]
   Genes: WP_012213920.1 or WP_155823376.1 or WP_155825112.1 or WP_196775964.1

164. L-Prolinylglycine transport via diffusion (extracellular to periplasm)
   L-Prolinylglycine [extracellular space] <-> L-Prolinylglycine [periplasm]
   Genes: WP_012213920.1 or WP_155825112.1

165. L-proline transport via diffusion (extracellular to periplasm)
   L-Proline [extracellular space] <-> L-Proline [periplasm]
   Genes: WP_012213920.1 or WP_155825112.1

166. Putrescine transport via diffusion (extracellular to periplasm)
   Putrescine [extracellular space] <-> Putrescine [periplasm]
   Genes: WP_012213920.1 or WP_155825112.1

167. Pyridoxamine transport via diffusion (extracellular)
   Pyridoxamine [extracellular space] <-> Pyridoxamine [periplasm]
   Genes: WP_012213920.1

168. Pyruvate transport via diffusion (extracellular to periplasm)
   Pyruvate [extracellular space] <-> Pyruvate [periplasm]
   Genes: WP_012213920.1 or WP_155823376.1 or WP_155825112.1 or WP_196775964.1

169. Quinate transport via diffusion (extracellular to periplasm)
   Quinate [extracellular space] <-> Quinate [periplasm]
   Genes: WP_012213920.1

170. Raffinose transport transport via diffusion extracellular to periplasm
   Raffinose [extracellular space] <-> Raffinose [periplasm]
   Genes: WP_006401418.1 or WP_012213920.1

171. Ribose transport via diffusion (extracellular to periplasm)
   D-Ribose [extracellular space] <-> D-Ribose [periplasm]
   Genes: WP_012213920.1 or WP_155825112.1

172. Salicin transport transport via diffusion extracellular to periplasm
   Salicin [extracellular space] <-> Salicin [periplasm]
   Genes: WP_006401418.1 or WP_012213920.1

173. L-serine transport via diffusion (extracellular to periplasm)
   L-Serine [extracellular space] <-> L-Serine [periplasm]
   Genes: WP_012213920.1 or WP_155825112.1

174. Shikimate transport via diffusion (extracellular to periplasm)
   Shikimate [extracellular space] <-> Shikimate [periplasm]
   Genes: WP_012213920.1 or WP_155825112.1

175. Sulfite transport via diffusion (extracellular to periplasm)
   Sulfite [extracellular space] <-> Sulfite [periplasm]
   Genes: WP_012213920.1 or WP_155823376.1 or WP_155825112.1 or WP_196775964.1

176. Sulfate transport via diffusion (extracellular to periplasm)
   Sulfate [extracellular space] <-> Sulfate [periplasm]
   Genes: WP_012213920.1 or WP_155823376.1 or WP_155825112.1 or WP_196775964.1

177. Spermidine transport via diffusion (extracellular to periplasm)
   Spermidine [extracellular space] <-> Spermidine [periplasm]
   Genes: WP_012213920.1 or WP_155825112.1

178. Succinate transport via diffusion (extracellular to periplasm)
   Succinate [extracellular space] <-> Succinate [periplasm]
   Genes: WP_012213920.1 or WP_155825112.1

179. Sucrose transport transport via diffusion (extracellular to periplasm)
   Sucrose [extracellular space] <-> Sucrose [periplasm]
   Genes: WP_012213920.1

180. Sulfoaceate transport via diffusion (extracellular to periplasm)
   Sulfoacetate [extracellular space] <-> Sulfoacetate [periplasm]
   Genes: WP_012213920.1 or WP_155823376.1 or WP_155825112.1 or WP_196775964.1

181. D-tartrate transport via diffusion (extracellular to periplasm)
   D-tartrate [extracellular space] <-> D-tartrate [periplasm]
   Genes: WP_012213920.1

182. Taurine transport via diffusion (extracellular to periplasm)
   Taurine [extracellular space] <-> Taurine [periplasm]
   Genes: WP_012213920.1 or WP_155823376.1 or WP_155825112.1 or WP_196775964.1

183. Tetrathionate transport via diffusion extracellular to periplasm
   Tetrathionate [extracellular space] <-> Tetrathionate [periplasm]
   Genes: WP_012213920.1

184. Thymidine transport via diffusion (extracellular to periplasm)
   Thymidine [extracellular space] <-> Thymidine [periplasm]
   Genes: WP_012213920.1 or WP_155825112.1

185. L-threonine transport via diffusion (extracellular to periplasm)
   L-Threonine [extracellular space] <-> L-Threonine [periplasm]
   Genes: WP_012213920.1 or WP_155825112.1

186. Trimethylamine N-oxide transport via diffusion (extracellular to periplasm)
   Trimethylamine N-oxide [extracellular space] <-> Trimethylamine N-oxide [periplasm]
   Genes: WP_012213920.1 or WP_155825112.1

187. Trimethylamine transport via diffusion (extracellular to periplasm)
   Trimethylamine [extracellular space] <-> Trimethylamine [periplasm]
   Genes: WP_012213920.1 or WP_155825112.1

188. Trehalose transport via diffusion (extracellular to periplasm)
   Trehalose [extracellular space] <-> Trehalose [periplasm]
   Genes: WP_012213920.1 or WP_155825112.1

189. L-tryptophan transport via diffusion (extracellular to periplasm)
   L-Tryptophan [extracellular space] <-> L-Tryptophan [periplasm]
   Genes: WP_012213920.1 or WP_155825112.1

190. Thiosulfate transport via diffusion (extracellular to periplasm)
   Thiosulfate [extracellular space] <-> Thiosulfate [periplasm]
   Genes: WP_012213920.1 or WP_155823376.1 or WP_155825112.1 or WP_196775964.1

191. Tetracycline transport via diffusion (extracellular to periplasm)
   Tetracycline [extracellular space] <-> Tetracycline [periplasm]
   Genes: WP_012213920.1

192. L-tyrosine transport via diffusion (extracellular to periplasm)
   L-Tyrosine [extracellular space] <-> L-Tyrosine [periplasm]
   Genes: WP_012213920.1 or WP_155825112.1

193. Uracil transport via diffusion (extracellular to periplasm)
   Uracil [extracellular space] <-> Uracil [periplasm]
   Genes: WP_012213920.1 or WP_155825112.1

194. Urea transport via diffusion (extracellular to periplasm)
   Urea [extracellular space] <-> Urea [periplasm]
   Genes: WP_012213920.1 or WP_155825112.1 or WP_206381847.1

195. L-valine transport via diffusion (extracellular to periplasm)
   L-Valine [extracellular space] <-> L-Valine [periplasm]
   Genes: WP_012213920.1 or WP_155823376.1 or WP_155825112.1 or WP_196775964.1

196. Xanthine transport via diffusion (extracellular to periplasm)
   Xanthine [extracellular space] <-> Xanthine [periplasm]
   Genes: WP_012213920.1 or WP_155825112.1

197. Xanthosine transport via diffusion (extracellular to periplasm)
   Xanthosine [extracellular space] <-> Xanthosine [periplasm]
   Genes: WP_012213920.1 or WP_155825112.1

198. D-xylose transport via diffusion (extracellular to periplasm)
   D-Xylose [extracellular space] <-> D-Xylose [periplasm]
   Genes: WP_012213920.1 or WP_155825112.1

199. Zinc (Zn+2) transport via diffusion (extracellular to periplasm)
   Zinc [extracellular space] <-> Zinc [periplasm]
   Genes: WP_012213920.1 or WP_155823376.1 or WP_155825112.1 or WP_196775964.1

Subsystem: Transport, Outer Membrane Porin